One subsystem of Model Exported from COBRA Toolbox (emilpaulitz/PCM), a genome-scale metabolic model of Arabidopsis thaliana: 3 reactions and 5 genes.

1. ATP:propanoate adenylyltransferase, EC 6.2.1.1
   Adenosine 5-triphosphate + 2 H+, proton + Propanoate <=> Diphosphate, Pyrophosphate + Propionyladenylate  (chloroplast)
   Genes: LOC104423091 or lcl_NC_052618.1_prot_XP_010066386.2_1958 or lcl_NC_052618.1_prot_XP_039172988.1_1959

2. Propionyladenylate:CoA propionyltransferase, EC 6.2.1.1
   CoA + 2 H+, proton + Propionyladenylate <=> Adenosine 5-monophosphate + Propanoyl-CoA  (chloroplast)
   Genes: LOC104423091 or lcl_NC_052618.1_prot_XP_010066386.2_1958 or lcl_NC_052618.1_prot_XP_039172988.1_1959

3. malonyl-CoA carboxy-lyase (acetyl-CoA-forming), EC 4.1.1.9
   H+, proton + [FA0705] CoA 3:1;O2 [Malonyl-Coenzyme A] => CO2, carbon dioxide + [FA0705] CoA 2:0 [Acetyl coenzyme A]  (chloroplast)
   Genes: Potri.004G005500 or Potri.011G010400
   Note: Evidence and GPR from Uniprot or BRENDA

Genes: LOC104423091, lcl_NC_052618.1_prot_XP_010066386.2_1958, lcl_NC_052618.1_prot_XP_039172988.1_1959, Potri.004G005500, Potri.011G010400

Subsystem: Propanoate metabolism